A KEGG organism pathway
Organism: Paenarthrobacter sp. YJN-D (Prokaryotes > Bacteria > Actinomycetota > Paenarthrobacter)
Derived from the reference map by orthology, which does not show that the pathway is active here.
Only part of this genome's gene assignments is listed here.

## Reaction sequence 1
1. Pyruvate + Thiamin diphosphate => 2-(alpha-Hydroxyethyl)thiamine diphosphate. Pyruvate + Thiamin diphosphate <=> 2-(alpha-Hydroxyethyl)thiamine diphosphate + CO2 (R00014, EC 1.2.4.1). Catalysed by pyruvate dehydrogenase E1 component: aceE (HMI60_04595), aceE (HMI60_16285).
2. 2-(alpha-Hydroxyethyl)thiamine diphosphate + Enzyme N6-(lipoyl)lysine <=> [Dihydrolipoyllysine-residue acetyltransferase] S-acetyldihydrolipoyllysine + Thiamin diphosphate (R03270, EC 1.2.4.1). Catalysed by pyruvate dehydrogenase E1 component: aceE.
3. [Dihydrolipoyllysine-residue acetyltransferase] S-acetyldihydrolipoyllysine => Acetyl-CoA + Enzyme N6-(dihydrolipoyl)lysine. Acetyl-CoA + Enzyme N6-(dihydrolipoyl)lysine <=> CoA + [Dihydrolipoyllysine-residue acetyltransferase] S-acetyldihydrolipoyllysine (R02569, EC 2.3.1.12). Catalysed by pyruvate dehydrogenase E2 component (dihydrolipoyllysine-residue acetyltransferase): sucB (HMI60_01390).
Alternative to steps 1-3: Pyruvate => Acetyl-CoA. Pyruvate + CoA + NAD+ <=> Acetyl-CoA + CO2 + NADH + H+ (R00209, EC 1.2.1.104). Catalysed by pyruvate dehydrogenase E1 component: aceE; dihydrolipoyl dehydrogenase: lpdA (HMI60_01395); pyruvate dehydrogenase E2 component (dihydrolipoyllysine-residue acetyltransferase): sucB.
4. Enzyme N6-(dihydrolipoyl)lysine <=> Enzyme N6-(lipoyl)lysine. Enzyme N6-(dihydrolipoyl)lysine + NAD+ <=> Enzyme N6-(lipoyl)lysine + NADH + H+ (R07618, EC 1.8.1.4). Catalysed by dihydrolipoyl dehydrogenase: lpdA.

## Reaction sequence 2
1. Octanoyl-[acp] => [Lipoyl-carrier protein E2]-N6-octanoyl-L-lysine. Octanoyl-[acp] + Lipoyl-carrier protein E2 <=> [Lipoyl-carrier protein E2]-N6-octanoyl-L-lysine + Acyl-carrier protein (R12427, EC 2.3.1.181). Catalysed by lipoyl(octanoyl) transferase: lipB (HMI60_01355).
2. [Lipoyl-carrier protein E2]-N6-octanoyl-L-lysine => Enzyme N6-(dihydrolipoyl)lysine. [Lipoyl-carrier protein E2]-N6-octanoyl-L-lysine + [Fe-S] cluster scaffold protein carrying a [4Fe-4S]2+ cluster + 2 S-Adenosyl-L-methionine + 2 Reduced [2Fe-2S] ferredoxin + 8 H+ <=> Enzyme N6-(dihydrolipoyl)lysine + [Fe-S] cluster scaffold protein + 2 Hydrogen sulfide + 4 Fe2+ + 2 L-Methionine + 2 5'-Deoxyadenosine + 2 Oxidized [2Fe-2S] ferredoxin (R12423, EC 2.8.1.8). Catalysed by lipoyl synthase: lipA (HMI60_01350), lipA (HMI60_19230).
3. From the substrate of step 1: Octanoyl-[acp] => [Glycine cleavage system H]-N6-octanoyl-L-lysine. Octanoyl-[acp] + Glycine cleavage system H <=> [Glycine cleavage system H]-N6-octanoyl-L-lysine + Acyl-carrier protein (R12428, EC 2.3.1.181). Catalysed by lipoyl(octanoyl) transferase: lipB.
4. [Glycine cleavage system H]-N6-octanoyl-L-lysine => Dihydrolipoylprotein. [Glycine cleavage system H]-N6-octanoyl-L-lysine + [Fe-S] cluster scaffold protein carrying a [4Fe-4S]2+ cluster + 2 S-Adenosyl-L-methionine + 2 Reduced [2Fe-2S] ferredoxin + 8 H+ <=> Dihydrolipoylprotein + [Fe-S] cluster scaffold protein + 2 Hydrogen sulfide + 4 Fe2+ + 2 L-Methionine + 2 5'-Deoxyadenosine + 2 Oxidized [2Fe-2S] ferredoxin (R12424, EC 2.8.1.8). Catalysed by lipoyl synthase: lipA.

## Reaction sequence 3
1. Glycine + Lipoylprotein <=> [Protein]-S8-aminomethyldihydrolipoyllysine + CO2 (R03425, EC 1.4.4.2). Catalysed by glycine cleavage system P protein (glycine dehydrogenase): gcvP (HMI60_08715), gcvP (HMI60_19255).
2. [Protein]-S8-aminomethyldihydrolipoyllysine + Tetrahydrofolate <=> Dihydrolipoylprotein + 5,10-Methylenetetrahydrofolate + Ammonia (R04125, EC 2.1.2.10). Catalysed by glycine cleavage system T protein (aminomethyltransferase): gcvT (HMI60_08720), gcvT (HMI60_19250).
3. Dihydrolipoylprotein <=> Lipoylprotein. Dihydrolipoylprotein + NAD+ <=> Lipoylprotein + NADH + H+ (R03815, EC 1.8.1.4). Catalysed by dihydrolipoyl dehydrogenase: lpdA.
4. From the substrate of step 2: Glycine + Tetrahydrofolate => Ammonia + 5,10-Methylenetetrahydrofolate. Glycine + Tetrahydrofolate + NAD+ <=> 5,10-Methylenetetrahydrofolate + Ammonia + CO2 + NADH + H+ (R01221, EC 1.4.1.27). Catalysed by glycine cleavage system P protein (glycine dehydrogenase): gcvP; dihydrolipoyl dehydrogenase: lpdA; glycine cleavage system T protein (aminomethyltransferase): gcvT; glycine cleavage system H protein: gcvH (HMI60_01055), gcvH (HMI60_08725), gcvH (HMI60_19245).

## Further reactions
Dihydrolipoylprotein => Enzyme N6-(dihydrolipoyl)lysine. Dihydrolipoylprotein + Lipoyl-carrier protein E2 <=> Glycine cleavage system H + Enzyme N6-(dihydrolipoyl)lysine (R12432, EC 2.3.1.204). Catalysed by lipoyl-[GcvH]:protein N-lipoyltransferase: HMI60_04060.
Links Enzyme N6-(dihydrolipoyl)lysine + 2-Methylpropanoyl-CoA and [Dihydrolipoyllysine-residue (2-methylpropanoyl)transferase] S-(2-methylpropanoyl)dihydrolipoyllysine. 2-Methylpropanoyl-CoA + Enzyme N6-(dihydrolipoyl)lysine <=> CoA + [Dihydrolipoyllysine-residue (2-methylpropanoyl)transferase] S-(2-methylpropanoyl)dihydrolipoyllysine (R02662, EC 2.3.1.168). Catalysed by 2-oxoisovalerate dehydrogenase E2 component (dihydrolipoyl transacylase): HMI60_11390, HMI60_15245, HMI60_18850.
Links Enzyme N6-(dihydrolipoyl)lysine + (S)-2-Methylbutanoyl-CoA and [Dihydrolipoyllysine-residue (2-methylpropanoyl)transferase] S-(2-methylbutanoyl)dihydrolipoyllysine. (S)-2-Methylbutanoyl-CoA + Enzyme N6-(dihydrolipoyl)lysine <=> CoA + [Dihydrolipoyllysine-residue (2-methylpropanoyl)transferase] S-(2-methylbutanoyl)dihydrolipoyllysine (R03174, EC 2.3.1.168). Catalysed by 2-oxoisovalerate dehydrogenase E2 component (dihydrolipoyl transacylase): HMI60_11390, HMI60_15245, HMI60_18850.
Links Enzyme N6-(dihydrolipoyl)lysine + 3-Methylbutanoyl-CoA and [Dihydrolipoyllysine-residue (2-methylpropanoyl)transferase] S-(3-methylbutanoyl)dihydrolipoyllysine. 3-Methylbutanoyl-CoA + Enzyme N6-(dihydrolipoyl)lysine <=> CoA + [Dihydrolipoyllysine-residue (2-methylpropanoyl)transferase] S-(3-methylbutanoyl)dihydrolipoyllysine (R04097, EC 2.3.1.168). Catalysed by 2-oxoisovalerate dehydrogenase E2 component (dihydrolipoyl transacylase): HMI60_11390, HMI60_15245, HMI60_18850.
2-Oxoglutarate + Thiamin diphosphate => 3-Carboxy-1-hydroxypropyl-ThPP. 2-Oxoglutarate + Thiamin diphosphate <=> 3-Carboxy-1-hydroxypropyl-ThPP + CO2 (R00621, EC 1.2.4.2). Catalysed by multifunctional 2-oxoglutarate metabolism enzyme: HMI60_12695.
3-Carboxy-1-hydroxypropyl-ThPP + Enzyme N6-(lipoyl)lysine <=> [Dihydrolipoyllysine-residue succinyltransferase] S-succinyldihydrolipoyllysine + Thiamin diphosphate (R03316, EC 1.2.4.2). Catalysed by multifunctional 2-oxoglutarate metabolism enzyme: HMI60_12695.
Links Thiamin diphosphate + 3-Methyl-2-oxobutanoic acid and 2-Methyl-1-hydroxypropyl-ThPP. 3-Methyl-2-oxobutanoic acid + Thiamin diphosphate <=> 2-Methyl-1-hydroxypropyl-ThPP + CO2 (R07599, EC 1.2.4.4). Catalysed by 2-oxoisovalerate dehydrogenase E1 component subunit alpha: pdhA (HMI60_11380), HMI60_12200, pdhA (HMI60_15255), pdhA (HMI60_18860); 2-oxoisovalerate dehydrogenase E1 component subunit beta: HMI60_11385, HMI60_12205, HMI60_15250, HMI60_18855.
Links 2-Methyl-1-hydroxypropyl-ThPP + Enzyme N6-(lipoyl)lysine and Thiamin diphosphate + [Dihydrolipoyllysine-residue (2-methylpropanoyl)transferase] S-(2-methylpropanoyl)dihydrolipoyllysine. 2-Methyl-1-hydroxypropyl-ThPP + Enzyme N6-(lipoyl)lysine <=> [Dihydrolipoyllysine-residue (2-methylpropanoyl)transferase] S-(2-methylpropanoyl)dihydrolipoyllysine + Thiamin diphosphate (R07600, EC 1.2.4.4). Catalysed by 2-oxoisovalerate dehydrogenase E1 component subunit alpha: pdhA, HMI60_12200; 2-oxoisovalerate dehydrogenase E1 component subunit beta: HMI60_11385, HMI60_12205, HMI60_15250, HMI60_18855.
Links Thiamin diphosphate + 4-Methyl-2-oxopentanoate and 3-Methyl-1-hydroxybutyl-ThPP. 4-Methyl-2-oxopentanoate + Thiamin diphosphate <=> 3-Methyl-1-hydroxybutyl-ThPP + CO2 (R07601, EC 1.2.4.4). Catalysed by 2-oxoisovalerate dehydrogenase E1 component subunit alpha: pdhA, HMI60_12200; 2-oxoisovalerate dehydrogenase E1 component subunit beta: HMI60_11385, HMI60_12205, HMI60_15250, HMI60_18855.
Links 3-Methyl-1-hydroxybutyl-ThPP + Enzyme N6-(lipoyl)lysine and Thiamin diphosphate + [Dihydrolipoyllysine-residue (2-methylpropanoyl)transferase] S-(3-methylbutanoyl)dihydrolipoyllysine. 3-Methyl-1-hydroxybutyl-ThPP + Enzyme N6-(lipoyl)lysine <=> [Dihydrolipoyllysine-residue (2-methylpropanoyl)transferase] S-(3-methylbutanoyl)dihydrolipoyllysine + Thiamin diphosphate (R07602, EC 1.2.4.4). Catalysed by 2-oxoisovalerate dehydrogenase E1 component subunit alpha: pdhA, HMI60_12200; 2-oxoisovalerate dehydrogenase E1 component subunit beta: HMI60_11385, HMI60_12205, HMI60_15250, HMI60_18855.
Links Thiamin diphosphate + (S)-3-Methyl-2-oxopentanoic acid and 2-Methyl-1-hydroxybutyl-ThPP. (S)-3-Methyl-2-oxopentanoic acid + Thiamin diphosphate <=> 2-Methyl-1-hydroxybutyl-ThPP + CO2 (R07603, EC 1.2.4.4). Catalysed by 2-oxoisovalerate dehydrogenase E1 component subunit alpha: pdhA, HMI60_12200; 2-oxoisovalerate dehydrogenase E1 component subunit beta: HMI60_11385, HMI60_12205, HMI60_15250, HMI60_18855.
Links 2-Methyl-1-hydroxybutyl-ThPP + Enzyme N6-(lipoyl)lysine and Thiamin diphosphate + [Dihydrolipoyllysine-residue (2-methylpropanoyl)transferase] S-(2-methylbutanoyl)dihydrolipoyllysine. 2-Methyl-1-hydroxybutyl-ThPP + Enzyme N6-(lipoyl)lysine <=> [Dihydrolipoyllysine-residue (2-methylpropanoyl)transferase] S-(2-methylbutanoyl)dihydrolipoyllysine + Thiamin diphosphate (R07604, EC 1.2.4.4). Catalysed by 2-oxoisovalerate dehydrogenase E1 component subunit alpha: pdhA, HMI60_12200; 2-oxoisovalerate dehydrogenase E1 component subunit beta: HMI60_11385, HMI60_12205, HMI60_15250, HMI60_18855.
[Dihydrolipoyllysine-residue succinyltransferase] S-succinyldihydrolipoyllysine => Succinyl-CoA + Enzyme N6-(dihydrolipoyl)lysine. Succinyl-CoA + Enzyme N6-(dihydrolipoyl)lysine <=> CoA + [Dihydrolipoyllysine-residue succinyltransferase] S-succinyldihydrolipoyllysine (R02570, EC 2.3.1.61). Catalysed by multifunctional 2-oxoglutarate metabolism enzyme: HMI60_12695.
(R)-Lipoate => Lipoyl-AMP. ATP + (R)-Lipoate <=> Diphosphate + Lipoyl-AMP (R07770, EC 6.3.1.20). Catalysed by lipoate---protein ligase: HMI60_03085.
Octanoic acid => [Lipoyl-carrier protein E2]-N6-octanoyl-L-lysine. ATP + Octanoic acid + Lipoyl-carrier protein E2 <=> [Lipoyl-carrier protein E2]-N6-octanoyl-L-lysine + AMP + Diphosphate (R12429, EC 6.3.1.20). Catalysed by lipoate---protein ligase: HMI60_03085.
(R)-Lipoate => Lipoylprotein. ATP + (R)-Lipoate + Glycine cleavage system H <=> Lipoylprotein + AMP + Diphosphate (R12433, EC 6.3.1.20). Catalysed by lipoate---protein ligase: HMI60_03085.
Dihydrolipoate => Dihydrolipoyl-AMP. ATP + Dihydrolipoate <=> Dihydrolipoyl-AMP + Diphosphate (R12434). Catalysed by lipoate---protein ligase: HMI60_03085.
(R)-Lipoate => Enzyme N6-(lipoyl)lysine. ATP + (R)-Lipoate + Lipoyl-carrier protein E2 <=> Enzyme N6-(lipoyl)lysine + AMP + Diphosphate (R12449, EC 6.3.1.20). Catalysed by lipoate---protein ligase: HMI60_03085.

Name of this pathway: Lipoic acid metabolism - Paenarthrobacter sp. YJN-D
KEGG pathway payn00785
Class: Metabolism > Metabolism of cofactors and vitamins

## Modules complete in this genome
Glycine cleavage system (M00621)
Pyruvate oxidation, pyruvate => acetyl-CoA (M00307)
Lipoic acid biosynthesis, plants and bacteria, octanoyl-ACP => dihydrolipoyl-E2/H (M00881)
